One subsystem of Path2Models BMID000000142363, a genome-scale metabolic model of Shewanella baltica OS117: 10 reactions and 9 genes.
The model assigns no subsystems; reactions are grouped by the KEGG pathway of their KEGG reaction, so a group may be only a fragment of its pathway. Arrows are two-way because the pipeline did not curate directions.

1. 4-aminobutanal:NAD+ 1-oxidoreductase, EC 1.2.1.-, 1.2.1.19, 1.2.1.3
   H2O + 4-ammoniobutanal + NAD(+) <=> 2 H(+) + NADH(2-) + 4-aminobutanoate  (intracellular)
   Genes: Sbal117_0350
   KEGG R02549

2. 3-Oxopropanoate:NAD+ oxidoreductase (decarboxylating, CoA-acetylating), EC 1.2.1.-, 1.2.1.18, 1.2.1.27
   CoA + 3-oxopropanoate + NAD(+) <=> NADH(2-) + CO(2) + acetyl-CoA(4-)  (intracellular)
   Genes: Sbal117_1194 or Sbal117_1606
   KEGG R00705

3. 3-Oxopropanoate:NADP+ oxidoreductase (decarboxylating, CoA-acetylating), EC 1.2.1.-, 1.2.1.18
   CO(2) + acetyl-CoA(4-) + NADPH <=> CoA + 3-oxopropanoate + NADP(+)  (intracellular)
   Genes: Sbal117_1194 or Sbal117_1606
   KEGG R00706

4. L-Alanine:3-oxopropanoate aminotransferase, EC 2.6.1.18
   3-oxopropanoate + L-alanine zwitterion <=> beta-alanine zwitterion + pyruvate  (intracellular)
   Genes: Sbal117_1195
   KEGG R00907

5. (R)-Pantoate:beta-alanine ligase (AMP-forming), EC 6.3.2.1
   H(+) + diphosphate(3-) + AMP + (R)-pantothenate <=> beta-alanine zwitterion + ATP + (R)-pantoate  (intracellular)
   Genes: Sbal117_3638
   KEGG R02473

6. L-aspartate 1-carboxy-lyase (beta-alanine-forming), EC 4.1.1.11, 4.1.1.15
   H(+) + L-aspartate(1-) <=> CO(2) + beta-alanine zwitterion  (intracellular)
   Genes: Sbal117_1683
   KEGG R00489

7. 3-aminopropanal:NAD+ oxidoreductase, EC 1.2.1.-, 1.2.1.19, 1.2.1.3, 1.2.1.5, 1.2.1.8
   H2O + 3-ammoniopropanal + NAD(+) <=> 2 H(+) + NADH(2-) + beta-alanine zwitterion  (intracellular)
   Genes: Sbal117_0350
   KEGG R00904

8. beta-alanine:2-oxoglutarate aminotransferase, EC 2.6.1.19, 2.6.1.55
   3-oxopropanoate + L-glutamate <=> beta-alanine zwitterion + 2-oxoglutarate  (intracellular)
   Genes: Sbal117_1195
   KEGG R00908

9. S-adenosylmethioninamine:spermidine 3-aminopropyltransferase, EC 2.5.1.16, 2.5.1.22
   H(+) + 5'-S-methyl-5'-thioadenosine + spermine(4+) <=> spermidine(3+) + S-adenosylmethioninaminium  (intracellular)
   Genes: Sbal117_3590
   KEGG R02869

10. 3-Hydroxypropionyl-CoA hydro-lyase, EC 4.2.1.116, 4.2.1.17
   H2O + acryloyl-CoA(4-) <=> 3-hydroxypropanoyl-CoA(4-)  (intracellular)
   Genes: Sbal117_0021 or Sbal117_2899
   KEGG R03045

Subsystem: beta-Alanine metabolism